One subsystem of HMR_ecModel (SysBioChalmers/EnzymeConstrained_humanModels), a genome-scale metabolic model of an organism or community that the file does not name: 23767 reactions (part 63 of 108).
The model file names no subsystems; reactions are grouped by the subsystem or pathway that their identifiers have in BiGG, VMH, KEGG or MetaCyc, so a group may be only a fragment of its pathway.

reaction | equation | compartment | EC | gene rule | PMID
(No2) | 1.09232e-07 prot_O60909 [extracellular] + pmet_HMR_7471 [Golgi apparatus] -> keratan sulfate II (core 4-linked), biosynthesis, precursor 1 [Golgi apparatus] + 2 UDP [Golgi apparatus] | several | - | - | -
(No3) | 1.09232e-07 prot_O43286 [extracellular] + pmet_HMR_7471 [Golgi apparatus] -> keratan sulfate II (core 4-linked), biosynthesis, precursor 1 [Golgi apparatus] + 2 UDP [Golgi apparatus] | several | - | - | -
(No4) | 1.09232e-07 prot_O60512 [extracellular] + pmet_HMR_7471 [Golgi apparatus] -> keratan sulfate II (core 4-linked), biosynthesis, precursor 1 [Golgi apparatus] + 2 UDP [Golgi apparatus] | several | - | - | -
(No1) | 8.68056e-06 prot_Q11201 [extracellular] + pmet_HMR_7472 [Golgi apparatus] -> CMP [Golgi apparatus] + keratan sulfate II (core 4-linked), biosynthesis, precursor 2 [Golgi apparatus] | several | - | - | -
(No2) | 8.68056e-06 prot_Q11206 [extracellular] + pmet_HMR_7472 [Golgi apparatus] -> CMP [Golgi apparatus] + keratan sulfate II (core 4-linked), biosynthesis, precursor 2 [Golgi apparatus] | several | - | - | -
(No3) | 8.68056e-06 prot_Q16842 [extracellular] + pmet_HMR_7472 [Golgi apparatus] -> CMP [Golgi apparatus] + keratan sulfate II (core 4-linked), biosynthesis, precursor 2 [Golgi apparatus] | several | - | - | -
(No1) | 0.000298686 prot_Q8NFL0 [extracellular] + pmet_HMR_7473 [Golgi apparatus] -> keratan sulfate II (core 4-linked), biosynthesis, precursor 3 [Golgi apparatus] + UDP [Golgi apparatus] | several | - | - | -
(No2) | 0.00156937 prot_Q9NY97 [extracellular] + pmet_HMR_7473 [Golgi apparatus] -> keratan sulfate II (core 4-linked), biosynthesis, precursor 3 [Golgi apparatus] + UDP [Golgi apparatus] | several | - | - | -
(No3) | 0.000298686 prot_O43505 [extracellular] + pmet_HMR_7473 [Golgi apparatus] -> keratan sulfate II (core 4-linked), biosynthesis, precursor 3 [Golgi apparatus] + UDP [Golgi apparatus] | several | - | - | -
(No4) | 0.000298686 prot_Q67FW5 [extracellular] + pmet_HMR_7473 [Golgi apparatus] -> keratan sulfate II (core 4-linked), biosynthesis, precursor 3 [Golgi apparatus] + UDP [Golgi apparatus] | several | - | - | -
(No5) | 0.00156937 prot_Q9C0J1 [extracellular] + pmet_HMR_7473 [Golgi apparatus] -> keratan sulfate II (core 4-linked), biosynthesis, precursor 3 [Golgi apparatus] + UDP [Golgi apparatus] | several | - | - | -
(No6) | 0.00156937 prot_Q9Y2A9 [extracellular] + pmet_HMR_7473 [Golgi apparatus] -> keratan sulfate II (core 4-linked), biosynthesis, precursor 3 [Golgi apparatus] + UDP [Golgi apparatus] | several | - | - | -
(No1) | 5.46162e-08 prot_P15291 [extracellular] + pmet_HMR_7474 [Golgi apparatus] -> keratan sulfate II (core 4-linked), biosynthesis, precursor 4 [Golgi apparatus] + UDP [Golgi apparatus] | several | - | - | -
(No2) | 5.46162e-08 prot_O60909 [extracellular] + pmet_HMR_7474 [Golgi apparatus] -> keratan sulfate II (core 4-linked), biosynthesis, precursor 4 [Golgi apparatus] + UDP [Golgi apparatus] | several | - | - | -
(No3) | 5.46162e-08 prot_O43286 [extracellular] + pmet_HMR_7474 [Golgi apparatus] -> keratan sulfate II (core 4-linked), biosynthesis, precursor 4 [Golgi apparatus] + UDP [Golgi apparatus] | several | - | - | -
(No4) | 5.46162e-08 prot_O60512 [extracellular] + pmet_HMR_7474 [Golgi apparatus] -> keratan sulfate II (core 4-linked), biosynthesis, precursor 4 [Golgi apparatus] + UDP [Golgi apparatus] | several | - | - | -
(No1) | 0.000298686 prot_Q8NFL0 [extracellular] + pmet_HMR_7475 [Golgi apparatus] -> keratan sulfate II (core 4-linked), biosynthesis, precursor 5 [Golgi apparatus] + UDP [Golgi apparatus] | several | - | - | -
(No2) | 0.00156937 prot_Q9NY97 [extracellular] + pmet_HMR_7475 [Golgi apparatus] -> keratan sulfate II (core 4-linked), biosynthesis, precursor 5 [Golgi apparatus] + UDP [Golgi apparatus] | several | - | - | -
(No3) | 0.000298686 prot_O43505 [extracellular] + pmet_HMR_7475 [Golgi apparatus] -> keratan sulfate II (core 4-linked), biosynthesis, precursor 5 [Golgi apparatus] + UDP [Golgi apparatus] | several | - | - | -
(No4) | 0.000298686 prot_Q67FW5 [extracellular] + pmet_HMR_7475 [Golgi apparatus] -> keratan sulfate II (core 4-linked), biosynthesis, precursor 5 [Golgi apparatus] + UDP [Golgi apparatus] | several | - | - | -
(No5) | 0.00156937 prot_Q9C0J1 [extracellular] + pmet_HMR_7475 [Golgi apparatus] -> keratan sulfate II (core 4-linked), biosynthesis, precursor 5 [Golgi apparatus] + UDP [Golgi apparatus] | several | - | - | -
(No6) | 0.00156937 prot_Q9Y2A9 [extracellular] + pmet_HMR_7475 [Golgi apparatus] -> keratan sulfate II (core 4-linked), biosynthesis, precursor 5 [Golgi apparatus] + UDP [Golgi apparatus] | several | - | - | -
(No1) | 0.000534188 prot_Q9GZS9 [extracellular] + pmet_HMR_7476 [Golgi apparatus] -> keratan sulfate II (core 4-linked), biosynthesis, precursor 6 [Golgi apparatus] + PAP [Golgi apparatus] | several | - | - | -
(No2) | 0.000534188 prot_Q8NCG5 [extracellular] + pmet_HMR_7476 [Golgi apparatus] -> keratan sulfate II (core 4-linked), biosynthesis, precursor 6 [Golgi apparatus] + PAP [Golgi apparatus] | several | - | - | -
(No3) | 0.000534188 prot_Q9Y4C5 [extracellular] + pmet_HMR_7476 [Golgi apparatus] -> keratan sulfate II (core 4-linked), biosynthesis, precursor 6 [Golgi apparatus] + PAP [Golgi apparatus] | several | - | - | -
(No4) | 0.000534188 prot_Q9GZX3 [extracellular] + pmet_HMR_7476 [Golgi apparatus] -> keratan sulfate II (core 4-linked), biosynthesis, precursor 6 [Golgi apparatus] + PAP [Golgi apparatus] | several | - | - | -
(No1) | 5.46162e-08 prot_P15291 [extracellular] + pmet_HMR_7477 [Golgi apparatus] -> keratan sulfate II (core 4-linked), biosynthesis, precursor 7 [Golgi apparatus] + UDP [Golgi apparatus] | several | - | - | -
(No2) | 5.46162e-08 prot_O60909 [extracellular] + pmet_HMR_7477 [Golgi apparatus] -> keratan sulfate II (core 4-linked), biosynthesis, precursor 7 [Golgi apparatus] + UDP [Golgi apparatus] | several | - | - | -
(No3) | 5.46162e-08 prot_O43286 [extracellular] + pmet_HMR_7477 [Golgi apparatus] -> keratan sulfate II (core 4-linked), biosynthesis, precursor 7 [Golgi apparatus] + UDP [Golgi apparatus] | several | - | - | -
(No4) | 5.46162e-08 prot_O60512 [extracellular] + pmet_HMR_7477 [Golgi apparatus] -> keratan sulfate II (core 4-linked), biosynthesis, precursor 7 [Golgi apparatus] + UDP [Golgi apparatus] | several | - | - | -
(No1) | 0.000298686 prot_Q8NFL0 [extracellular] + pmet_HMR_7478 [Golgi apparatus] -> keratan sulfate II (core 4-linked), biosynthesis, precursor 8 [Golgi apparatus] + UDP [Golgi apparatus] | several | - | - | -
(No2) | 0.00156937 prot_Q9NY97 [extracellular] + pmet_HMR_7478 [Golgi apparatus] -> keratan sulfate II (core 4-linked), biosynthesis, precursor 8 [Golgi apparatus] + UDP [Golgi apparatus] | several | - | - | -
(No3) | 0.000298686 prot_O43505 [extracellular] + pmet_HMR_7478 [Golgi apparatus] -> keratan sulfate II (core 4-linked), biosynthesis, precursor 8 [Golgi apparatus] + UDP [Golgi apparatus] | several | - | - | -
(No4) | 0.000298686 prot_Q67FW5 [extracellular] + pmet_HMR_7478 [Golgi apparatus] -> keratan sulfate II (core 4-linked), biosynthesis, precursor 8 [Golgi apparatus] + UDP [Golgi apparatus] | several | - | - | -
(No5) | 0.00156937 prot_Q9C0J1 [extracellular] + pmet_HMR_7478 [Golgi apparatus] -> keratan sulfate II (core 4-linked), biosynthesis, precursor 8 [Golgi apparatus] + UDP [Golgi apparatus] | several | - | - | -
(No6) | 0.00156937 prot_Q9Y2A9 [extracellular] + pmet_HMR_7478 [Golgi apparatus] -> keratan sulfate II (core 4-linked), biosynthesis, precursor 8 [Golgi apparatus] + UDP [Golgi apparatus] | several | - | - | -
(No1) | 0.000534188 prot_Q9GZS9 [extracellular] + pmet_HMR_7479 [Golgi apparatus] -> keratan sulfate II (core 4-linked), biosynthesis, precursor 9 [Golgi apparatus] + PAP [Golgi apparatus] | several | - | - | -
(No2) | 0.000534188 prot_Q8NCG5 [extracellular] + pmet_HMR_7479 [Golgi apparatus] -> keratan sulfate II (core 4-linked), biosynthesis, precursor 9 [Golgi apparatus] + PAP [Golgi apparatus] | several | - | - | -
(No3) | 0.000534188 prot_Q9Y4C5 [extracellular] + pmet_HMR_7479 [Golgi apparatus] -> keratan sulfate II (core 4-linked), biosynthesis, precursor 9 [Golgi apparatus] + PAP [Golgi apparatus] | several | - | - | -
(No4) | 0.000534188 prot_Q9GZX3 [extracellular] + pmet_HMR_7479 [Golgi apparatus] -> keratan sulfate II (core 4-linked), biosynthesis, precursor 9 [Golgi apparatus] + PAP [Golgi apparatus] | several | - | - | -
(No1) | 5.46162e-08 prot_P15291 [extracellular] + pmet_HMR_7480 [Golgi apparatus] -> keratan sulfate II (core 4-linked), biosynthesis, precursor 10 [Golgi apparatus] + UDP [Golgi apparatus] | several | - | - | -
(No2) | 5.46162e-08 prot_O60909 [extracellular] + pmet_HMR_7480 [Golgi apparatus] -> keratan sulfate II (core 4-linked), biosynthesis, precursor 10 [Golgi apparatus] + UDP [Golgi apparatus] | several | - | - | -
(No3) | 5.46162e-08 prot_O43286 [extracellular] + pmet_HMR_7480 [Golgi apparatus] -> keratan sulfate II (core 4-linked), biosynthesis, precursor 10 [Golgi apparatus] + UDP [Golgi apparatus] | several | - | - | -
(No4) | 5.46162e-08 prot_O60512 [extracellular] + pmet_HMR_7480 [Golgi apparatus] -> keratan sulfate II (core 4-linked), biosynthesis, precursor 10 [Golgi apparatus] + UDP [Golgi apparatus] | several | - | - | -
(No1) | 0.000534188 prot_Q7LGC8 [extracellular] + pmet_HMR_7481 [Golgi apparatus] -> keratan sulfate II (core 4-linked) [Golgi apparatus] + PAP [Golgi apparatus] | several | - | - | -
(No2) | 0.000534188 prot_Q9NS84 [extracellular] + pmet_HMR_7481 [Golgi apparatus] -> keratan sulfate II (core 4-linked) [Golgi apparatus] + PAP [Golgi apparatus] | several | - | - | -
(No3) | 5.34188 prot_O43916 [extracellular] + pmet_HMR_7481 [Golgi apparatus] -> keratan sulfate II (core 4-linked) [Golgi apparatus] + PAP [Golgi apparatus] | several | - | - | -
(No1) | 1.62443e-05 prot_Q9BTY2 [extracellular] + pmet_HMR_7375 [lysosome] -> 6-deoxy-L-galactose [lysosome] + keratan sulfate I, degradation product 1 [lysosome] | several | - | - | -
(No1) | H2O [lysosome] + keratan sulfate I, degradation product 1 [lysosome] + 1.06838e-06 prot_P20933 [extracellular] -> [protein]-L-asparagine [lysosome] + keratan sulfate I, degradation product 2 [lysosome] | several | - | - | -
(No1) | H2O [lysosome] + keratan sulfate I, degradation product 2 [lysosome] + 0.000131752 prot_Q8NFI3 [extracellular] -> keratan sulfate I, degradation product 3 [lysosome] + N-acetylglucosamine [lysosome] | several | - | - | -
(No2) | 1.62443e-05 prot_P04066 [extracellular] + pmet_HMR_7375 [lysosome] -> 6-deoxy-L-galactose [lysosome] + keratan sulfate I, degradation product 1 [lysosome] | several | - | - | -
(No1) | 1.56318e-07 prot_P10619 [extracellular] + pmet_HMR_7378 [lysosome] -> keratan sulfate I, degradation product 4 [lysosome] + N-acetylneuraminate [lysosome] | several | - | - | -
(No2) | 5.18242e-05 prot_P34059 [extracellular] + pmet_HMR_7378 [lysosome] -> keratan sulfate I, degradation product 4 [lysosome] + N-acetylneuraminate [lysosome] | several | - | - | -
(No3) | 1.90694e-06 prot_P16278 [extracellular] + pmet_HMR_7378 [lysosome] -> keratan sulfate I, degradation product 4 [lysosome] + N-acetylneuraminate [lysosome] | several | - | - | -
(No4) | 1.20773e-05 prot_Q99519 [extracellular] + pmet_HMR_7378 [lysosome] -> keratan sulfate I, degradation product 4 [lysosome] + N-acetylneuraminate [lysosome] | several | - | - | -
(No1) | 1.56318e-07 prot_P10619 [extracellular] + pmet_HMR_7379 [lysosome] -> keratan sulfate I, degradation product 5 [lysosome] + sulfate [lysosome] | several | - | - | -
(No2) | 5.18242e-05 prot_P34059 [extracellular] + pmet_HMR_7379 [lysosome] -> keratan sulfate I, degradation product 5 [lysosome] + sulfate [lysosome] | several | - | - | -
(No3) | 1.90694e-06 prot_P16278 [extracellular] + pmet_HMR_7379 [lysosome] -> keratan sulfate I, degradation product 5 [lysosome] + sulfate [lysosome] | several | - | - | -
(No4) | 1.20773e-05 prot_Q99519 [extracellular] + pmet_HMR_7379 [lysosome] -> keratan sulfate I, degradation product 5 [lysosome] + sulfate [lysosome] | several | - | - | -
(No1) | 1.56318e-07 prot_P10619 [extracellular] + pmet_HMR_7380 [lysosome] -> 2 galactose [lysosome] + keratan sulfate I, degradation product 6 [lysosome] | several | - | - | -
(No1) | H2O [lysosome] + keratan sulfate I, degradation product 6 [lysosome] + 0.000180766 prot_P15586 [extracellular] -> keratan sulfate I, degradation product 7 [lysosome] + sulfate [lysosome] | several | - | - | -
(No2) | 5.18242e-05 prot_P34059 [extracellular] + pmet_HMR_7380 [lysosome] -> 2 galactose [lysosome] + keratan sulfate I, degradation product 6 [lysosome] | several | - | - | -
(No3) | 1.90694e-06 prot_P16278 [extracellular] + pmet_HMR_7380 [lysosome] -> 2 galactose [lysosome] + keratan sulfate I, degradation product 6 [lysosome] | several | - | - | -
(No4) | 1.20773e-05 prot_Q99519 [extracellular] + pmet_HMR_7380 [lysosome] -> 2 galactose [lysosome] + keratan sulfate I, degradation product 6 [lysosome] | several | - | - | -
(No1) | 2.00321e-07 prot_P07686 [extracellular] + pmet_HMR_7382 [lysosome] -> keratan sulfate I, degradation product 8 [lysosome] + 2 N-acetylglucosamine [lysosome] + sulfate [lysosome] | several | - | - | -
(No2) | 2.00321e-07 prot_Q8WVB3 [extracellular] + pmet_HMR_7382 [lysosome] -> keratan sulfate I, degradation product 8 [lysosome] + 2 N-acetylglucosamine [lysosome] + sulfate [lysosome] | several | - | - | -
(No3) | 2.00321e-07 prot_P06865 [extracellular] + pmet_HMR_7382 [lysosome] -> keratan sulfate I, degradation product 8 [lysosome] + 2 N-acetylglucosamine [lysosome] + sulfate [lysosome] | several | - | - | -
(No1) | 2.00321e-07 prot_P07686 [extracellular] + pmet_HMR_7383 [lysosome] -> keratan sulfate I, degradation product 8 [lysosome] + 2 N-acetylglucosamine [lysosome] | several | - | - | -
(No2) | 2.00321e-07 prot_Q8WVB3 [extracellular] + pmet_HMR_7383 [lysosome] -> keratan sulfate I, degradation product 8 [lysosome] + 2 N-acetylglucosamine [lysosome] | several | - | - | -
(No3) | 2.00321e-07 prot_P06865 [extracellular] + pmet_HMR_7383 [lysosome] -> keratan sulfate I, degradation product 8 [lysosome] + 2 N-acetylglucosamine [lysosome] | several | - | - | -
(No1) | 1.56318e-07 prot_P10619 [extracellular] + pmet_HMR_7384 [lysosome] -> galactose [lysosome] + keratan sulfate I, degradation product 9 [lysosome] | several | - | - | -
(No1) | H2O [lysosome] + keratan sulfate I, degradation product 9 [lysosome] + 0.000180766 prot_P15586 [extracellular] -> keratan sulfate I, degradation product 10 [lysosome] + sulfate [lysosome] | several | - | - | -
(No2) | 5.18242e-05 prot_P34059 [extracellular] + pmet_HMR_7384 [lysosome] -> galactose [lysosome] + keratan sulfate I, degradation product 9 [lysosome] | several | - | - | -
(No3) | 1.90694e-06 prot_P16278 [extracellular] + pmet_HMR_7384 [lysosome] -> galactose [lysosome] + keratan sulfate I, degradation product 9 [lysosome] | several | - | - | -
(No4) | 1.20773e-05 prot_Q99519 [extracellular] + pmet_HMR_7384 [lysosome] -> galactose [lysosome] + keratan sulfate I, degradation product 9 [lysosome] | several | - | - | -
(No1) | 2.00321e-07 prot_P07686 [extracellular] + pmet_HMR_7386 [lysosome] -> keratan sulfate I, degradation product 11 [lysosome] + N-acetylglucosamine [lysosome] | several | - | - | -
(No2) | 2.00321e-07 prot_Q8WVB3 [extracellular] + pmet_HMR_7386 [lysosome] -> keratan sulfate I, degradation product 11 [lysosome] + N-acetylglucosamine [lysosome] | several | - | - | -
(No3) | 2.00321e-07 prot_P06865 [extracellular] + pmet_HMR_7386 [lysosome] -> keratan sulfate I, degradation product 11 [lysosome] + N-acetylglucosamine [lysosome] | several | - | - | -
(No1) | 2.00321e-07 prot_P07686 [extracellular] + pmet_HMR_7387 [lysosome] -> keratan sulfate I, degradation product 11 [lysosome] + N-acetylglucosamine [lysosome] + sulfate [lysosome] | several | - | - | -
(No2) | 2.00321e-07 prot_Q8WVB3 [extracellular] + pmet_HMR_7387 [lysosome] -> keratan sulfate I, degradation product 11 [lysosome] + N-acetylglucosamine [lysosome] + sulfate [lysosome] | several | - | - | -
(No3) | 2.00321e-07 prot_P06865 [extracellular] + pmet_HMR_7387 [lysosome] -> keratan sulfate I, degradation product 11 [lysosome] + N-acetylglucosamine [lysosome] + sulfate [lysosome] | several | - | - | -
(No1) | 1.56318e-07 prot_P10619 [extracellular] + pmet_HMR_7388 [lysosome] -> galactose [lysosome] + keratan sulfate I, degradation product 12 [lysosome] | several | - | - | -
(No1) | H2O [lysosome] + keratan sulfate I, degradation product 12 [lysosome] + 0.000180766 prot_P15586 [extracellular] -> keratan sulfate I, degradation product 13 [lysosome] + sulfate [lysosome] | several | - | - | -
(No2) | 5.18242e-05 prot_P34059 [extracellular] + pmet_HMR_7388 [lysosome] -> galactose [lysosome] + keratan sulfate I, degradation product 12 [lysosome] | several | - | - | -
(No3) | 1.90694e-06 prot_P16278 [extracellular] + pmet_HMR_7388 [lysosome] -> galactose [lysosome] + keratan sulfate I, degradation product 12 [lysosome] | several | - | - | -
(No4) | 1.20773e-05 prot_Q99519 [extracellular] + pmet_HMR_7388 [lysosome] -> galactose [lysosome] + keratan sulfate I, degradation product 12 [lysosome] | several | - | - | -
(No1) | 2.00321e-07 prot_P07686 [extracellular] + pmet_HMR_7390 [lysosome] -> keratan sulfate I, degradation product 14 [lysosome] + N-acetylglucosamine [lysosome] | several | - | - | -
(No2) | 2.00321e-07 prot_Q8WVB3 [extracellular] + pmet_HMR_7390 [lysosome] -> keratan sulfate I, degradation product 14 [lysosome] + N-acetylglucosamine [lysosome] | several | - | - | -
(No3) | 2.00321e-07 prot_P06865 [extracellular] + pmet_HMR_7390 [lysosome] -> keratan sulfate I, degradation product 14 [lysosome] + N-acetylglucosamine [lysosome] | several | - | - | -
(No1) | 2.00321e-07 prot_P07686 [extracellular] + pmet_HMR_7391 [lysosome] -> keratan sulfate I, degradation product 14 [lysosome] + N-acetylglucosamine [lysosome] + sulfate [lysosome] | several | - | - | -
(No2) | 2.00321e-07 prot_Q8WVB3 [extracellular] + pmet_HMR_7391 [lysosome] -> keratan sulfate I, degradation product 14 [lysosome] + N-acetylglucosamine [lysosome] + sulfate [lysosome] | several | - | - | -
(No3) | 2.00321e-07 prot_P06865 [extracellular] + pmet_HMR_7391 [lysosome] -> keratan sulfate I, degradation product 14 [lysosome] + N-acetylglucosamine [lysosome] + sulfate [lysosome] | several | - | - | -
(No1) | 1.56318e-07 prot_P10619 [extracellular] + pmet_HMR_7392 [lysosome] -> galactose [lysosome] + keratan sulfate I, degradation product 15 [lysosome] | several | - | - | -
(No1) | H2O [lysosome] + keratan sulfate I, degradation product 15 [lysosome] + 0.000180766 prot_P15586 [extracellular] -> keratan sulfate I, degradation product 16 [lysosome] + sulfate [lysosome] | several | - | - | -
(No2) | 5.18242e-05 prot_P34059 [extracellular] + pmet_HMR_7392 [lysosome] -> galactose [lysosome] + keratan sulfate I, degradation product 15 [lysosome] | several | - | - | -
(No3) | 1.90694e-06 prot_P16278 [extracellular] + pmet_HMR_7392 [lysosome] -> galactose [lysosome] + keratan sulfate I, degradation product 15 [lysosome] | several | - | - | -
(No4) | 1.20773e-05 prot_Q99519 [extracellular] + pmet_HMR_7392 [lysosome] -> galactose [lysosome] + keratan sulfate I, degradation product 15 [lysosome] | several | - | - | -
(No1) | 2.00321e-07 prot_P07686 [extracellular] + pmet_HMR_7394 [lysosome] -> keratan sulfate I, degradation product 17 [lysosome] + N-acetylglucosamine [lysosome] | several | - | - | -
(No2) | 2.00321e-07 prot_Q8WVB3 [extracellular] + pmet_HMR_7394 [lysosome] -> keratan sulfate I, degradation product 17 [lysosome] + N-acetylglucosamine [lysosome] | several | - | - | -
(No3) | 2.00321e-07 prot_P06865 [extracellular] + pmet_HMR_7394 [lysosome] -> keratan sulfate I, degradation product 17 [lysosome] + N-acetylglucosamine [lysosome] | several | - | - | -
(No1) | 2.00321e-07 prot_P07686 [extracellular] + pmet_HMR_7395 [lysosome] -> keratan sulfate I, degradation product 17 [lysosome] + N-acetylglucosamine [lysosome] + sulfate [lysosome] | several | - | - | -
(No2) | 2.00321e-07 prot_Q8WVB3 [extracellular] + pmet_HMR_7395 [lysosome] -> keratan sulfate I, degradation product 17 [lysosome] + N-acetylglucosamine [lysosome] + sulfate [lysosome] | several | - | - | -
(No3) | 2.00321e-07 prot_P06865 [extracellular] + pmet_HMR_7395 [lysosome] -> keratan sulfate I, degradation product 17 [lysosome] + N-acetylglucosamine [lysosome] + sulfate [lysosome] | several | - | - | -
(No1) | 1.56318e-07 prot_P10619 [extracellular] + pmet_HMR_7396 [lysosome] -> galactose [lysosome] + keratan sulfate I, degradation product 18 [lysosome] | several | - | - | -
(No1) | H2O [lysosome] + keratan sulfate I, degradation product 18 [lysosome] + 0.000180766 prot_P15586 [extracellular] -> keratan sulfate I, degradation product 19 [lysosome] + sulfate [lysosome] | several | - | - | -
(No2) | 5.18242e-05 prot_P34059 [extracellular] + pmet_HMR_7396 [lysosome] -> galactose [lysosome] + keratan sulfate I, degradation product 18 [lysosome] | several | - | - | -
(No3) | 1.90694e-06 prot_P16278 [extracellular] + pmet_HMR_7396 [lysosome] -> galactose [lysosome] + keratan sulfate I, degradation product 18 [lysosome] | several | - | - | -
(No4) | 1.20773e-05 prot_Q99519 [extracellular] + pmet_HMR_7396 [lysosome] -> galactose [lysosome] + keratan sulfate I, degradation product 18 [lysosome] | several | - | - | -
(No1) | 2.00321e-07 prot_P07686 [extracellular] + pmet_HMR_7398 [lysosome] -> keratan sulfate I, degradation product 20 [lysosome] + N-acetylglucosamine [lysosome] + sulfate [lysosome] | several | - | - | -
(No2) | 2.00321e-07 prot_Q8WVB3 [extracellular] + pmet_HMR_7398 [lysosome] -> keratan sulfate I, degradation product 20 [lysosome] + N-acetylglucosamine [lysosome] + sulfate [lysosome] | several | - | - | -
(No3) | 2.00321e-07 prot_P06865 [extracellular] + pmet_HMR_7398 [lysosome] -> keratan sulfate I, degradation product 20 [lysosome] + N-acetylglucosamine [lysosome] + sulfate [lysosome] | several | - | - | -
(No1) | 2.00321e-07 prot_P07686 [extracellular] + pmet_HMR_7399 [lysosome] -> keratan sulfate I, degradation product 20 [lysosome] + N-acetylglucosamine [lysosome] | several | - | - | -
(No2) | 2.00321e-07 prot_Q8WVB3 [extracellular] + pmet_HMR_7399 [lysosome] -> keratan sulfate I, degradation product 20 [lysosome] + N-acetylglucosamine [lysosome] | several | - | - | -
(No3) | 2.00321e-07 prot_P06865 [extracellular] + pmet_HMR_7399 [lysosome] -> keratan sulfate I, degradation product 20 [lysosome] + N-acetylglucosamine [lysosome] | several | - | - | -
(No1) | 1.56318e-07 prot_P10619 [extracellular] + pmet_HMR_7400 [lysosome] -> galactose [lysosome] + keratan sulfate I, degradation product 21 [lysosome] | several | - | - | -
(No1) | H2O [lysosome] + keratan sulfate I, degradation product 21 [lysosome] + 0.000180766 prot_P15586 [extracellular] -> keratan sulfate I, degradation product 22 [lysosome] + sulfate [lysosome] | several | - | - | -
(No2) | 5.18242e-05 prot_P34059 [extracellular] + pmet_HMR_7400 [lysosome] -> galactose [lysosome] + keratan sulfate I, degradation product 21 [lysosome] | several | - | - | -
(No3) | 1.90694e-06 prot_P16278 [extracellular] + pmet_HMR_7400 [lysosome] -> galactose [lysosome] + keratan sulfate I, degradation product 21 [lysosome] | several | - | - | -
(No4) | 1.20773e-05 prot_Q99519 [extracellular] + pmet_HMR_7400 [lysosome] -> galactose [lysosome] + keratan sulfate I, degradation product 21 [lysosome] | several | - | - | -
(No1) | 2.00321e-07 prot_P07686 [extracellular] + pmet_HMR_7402 [lysosome] -> keratan sulfate I, degradation product 23 [lysosome] + N-acetylglucosamine [lysosome] | several | - | - | -
(No2) | 2.00321e-07 prot_Q8WVB3 [extracellular] + pmet_HMR_7402 [lysosome] -> keratan sulfate I, degradation product 23 [lysosome] + N-acetylglucosamine [lysosome] | several | - | - | -
(No3) | 2.00321e-07 prot_P06865 [extracellular] + pmet_HMR_7402 [lysosome] -> keratan sulfate I, degradation product 23 [lysosome] + N-acetylglucosamine [lysosome] | several | - | - | -
(No1) | 2.00321e-07 prot_P07686 [extracellular] + pmet_HMR_7403 [lysosome] -> keratan sulfate I, degradation product 23 [lysosome] + N-acetylglucosamine [lysosome] + sulfate [lysosome] | several | - | - | -
(No2) | 2.00321e-07 prot_Q8WVB3 [extracellular] + pmet_HMR_7403 [lysosome] -> keratan sulfate I, degradation product 23 [lysosome] + N-acetylglucosamine [lysosome] + sulfate [lysosome] | several | - | - | -
(No3) | 2.00321e-07 prot_P06865 [extracellular] + pmet_HMR_7403 [lysosome] -> keratan sulfate I, degradation product 23 [lysosome] + N-acetylglucosamine [lysosome] + sulfate [lysosome] | several | - | - | -
(No1) | 1.56318e-07 prot_P10619 [extracellular] + pmet_HMR_7404 [lysosome] -> galactose [lysosome] + keratan sulfate I, degradation product 24 [lysosome] | several | - | - | -
(No1) | H2O [lysosome] + keratan sulfate I, degradation product 24 [lysosome] + 0.000180766 prot_P15586 [extracellular] -> keratan sulfate I, degradation product 25 [lysosome] + sulfate [lysosome] | several | - | - | -
(No2) | 5.18242e-05 prot_P34059 [extracellular] + pmet_HMR_7404 [lysosome] -> galactose [lysosome] + keratan sulfate I, degradation product 24 [lysosome] | several | - | - | -
(No3) | 1.90694e-06 prot_P16278 [extracellular] + pmet_HMR_7404 [lysosome] -> galactose [lysosome] + keratan sulfate I, degradation product 24 [lysosome] | several | - | - | -
(No4) | 1.20773e-05 prot_Q99519 [extracellular] + pmet_HMR_7404 [lysosome] -> galactose [lysosome] + keratan sulfate I, degradation product 24 [lysosome] | several | - | - | -
(No1) | 2.00321e-07 prot_P07686 [extracellular] + pmet_HMR_7406 [lysosome] -> keratan sulfate I, degradation product 26 [lysosome] + N-acetylglucosamine [lysosome] | several | - | - | -
(No2) | 2.00321e-07 prot_Q8WVB3 [extracellular] + pmet_HMR_7406 [lysosome] -> keratan sulfate I, degradation product 26 [lysosome] + N-acetylglucosamine [lysosome] | several | - | - | -
(No3) | 2.00321e-07 prot_P06865 [extracellular] + pmet_HMR_7406 [lysosome] -> keratan sulfate I, degradation product 26 [lysosome] + N-acetylglucosamine [lysosome] | several | - | - | -
(No1) | 2.00321e-07 prot_P07686 [extracellular] + pmet_HMR_7407 [lysosome] -> keratan sulfate I, degradation product 26 [lysosome] + N-acetylglucosamine [lysosome] + sulfate [lysosome] | several | - | - | -
(No2) | 2.00321e-07 prot_Q8WVB3 [extracellular] + pmet_HMR_7407 [lysosome] -> keratan sulfate I, degradation product 26 [lysosome] + N-acetylglucosamine [lysosome] + sulfate [lysosome] | several | - | - | -
(No3) | 2.00321e-07 prot_P06865 [extracellular] + pmet_HMR_7407 [lysosome] -> keratan sulfate I, degradation product 26 [lysosome] + N-acetylglucosamine [lysosome] + sulfate [lysosome] | several | - | - | -
(No1) | 1.56318e-07 prot_P10619 [extracellular] + pmet_HMR_7408 [lysosome] -> galactose [lysosome] + keratan sulfate I, degradation product 27 [lysosome] | several | - | - | -
(No1) | H2O [lysosome] + keratan sulfate I, degradation product 27 [lysosome] + 0.000180766 prot_P15586 [extracellular] -> keratan sulfate I, degradation product 28 [lysosome] + sulfate [lysosome] | several | - | - | -
(No2) | 5.18242e-05 prot_P34059 [extracellular] + pmet_HMR_7408 [lysosome] -> galactose [lysosome] + keratan sulfate I, degradation product 27 [lysosome] | several | - | - | -
(No3) | 1.90694e-06 prot_P16278 [extracellular] + pmet_HMR_7408 [lysosome] -> galactose [lysosome] + keratan sulfate I, degradation product 27 [lysosome] | several | - | - | -
(No4) | 1.20773e-05 prot_Q99519 [extracellular] + pmet_HMR_7408 [lysosome] -> galactose [lysosome] + keratan sulfate I, degradation product 27 [lysosome] | several | - | - | -
(No1) | 2.00321e-07 prot_P07686 [extracellular] + pmet_HMR_7410 [lysosome] -> keratan sulfate I, degradation product 29 [lysosome] + N-acetylglucosamine [lysosome] | several | - | - | -
(No2) | 2.00321e-07 prot_Q8WVB3 [extracellular] + pmet_HMR_7410 [lysosome] -> keratan sulfate I, degradation product 29 [lysosome] + N-acetylglucosamine [lysosome] | several | - | - | -
(No3) | 2.00321e-07 prot_P06865 [extracellular] + pmet_HMR_7410 [lysosome] -> keratan sulfate I, degradation product 29 [lysosome] + N-acetylglucosamine [lysosome] | several | - | - | -
(No1) | 2.00321e-07 prot_P07686 [extracellular] + pmet_HMR_7411 [lysosome] -> keratan sulfate I, degradation product 29 [lysosome] + N-acetylglucosamine [lysosome] + sulfate [lysosome] | several | - | - | -
(No2) | 2.00321e-07 prot_Q8WVB3 [extracellular] + pmet_HMR_7411 [lysosome] -> keratan sulfate I, degradation product 29 [lysosome] + N-acetylglucosamine [lysosome] + sulfate [lysosome] | several | - | - | -
(No3) | 2.00321e-07 prot_P06865 [extracellular] + pmet_HMR_7411 [lysosome] -> keratan sulfate I, degradation product 29 [lysosome] + N-acetylglucosamine [lysosome] + sulfate [lysosome] | several | - | - | -
(No1) | 1.56318e-07 prot_P10619 [extracellular] + pmet_HMR_7412 [lysosome] -> galactose [lysosome] + keratan sulfate I, degradation product 30 [lysosome] | several | - | - | -
(No1) | H2O [lysosome] + keratan sulfate I, degradation product 30 [lysosome] + 0.000180766 prot_P15586 [extracellular] -> keratan sulfate I, degradation product 31 [lysosome] + sulfate [lysosome] | several | - | - | -
(No2) | 5.18242e-05 prot_P34059 [extracellular] + pmet_HMR_7412 [lysosome] -> galactose [lysosome] + keratan sulfate I, degradation product 30 [lysosome] | several | - | - | -
(No3) | 1.90694e-06 prot_P16278 [extracellular] + pmet_HMR_7412 [lysosome] -> galactose [lysosome] + keratan sulfate I, degradation product 30 [lysosome] | several | - | - | -
(No4) | 1.20773e-05 prot_Q99519 [extracellular] + pmet_HMR_7412 [lysosome] -> galactose [lysosome] + keratan sulfate I, degradation product 30 [lysosome] | several | - | - | -
(No1) | 2.00321e-07 prot_P07686 [extracellular] + pmet_HMR_7414 [lysosome] -> keratan sulfate I, degradation product 32 [lysosome] + N-acetylglucosamine [lysosome] | several | - | - | -
(No2) | 2.00321e-07 prot_Q8WVB3 [extracellular] + pmet_HMR_7414 [lysosome] -> keratan sulfate I, degradation product 32 [lysosome] + N-acetylglucosamine [lysosome] | several | - | - | -
(No3) | 2.00321e-07 prot_P06865 [extracellular] + pmet_HMR_7414 [lysosome] -> keratan sulfate I, degradation product 32 [lysosome] + N-acetylglucosamine [lysosome] | several | - | - | -
(No1) | 2.00321e-07 prot_P07686 [extracellular] + pmet_HMR_7415 [lysosome] -> keratan sulfate I, degradation product 32 [lysosome] + N-acetylglucosamine [lysosome] + sulfate [lysosome] | several | - | - | -
(No2) | 2.00321e-07 prot_Q8WVB3 [extracellular] + pmet_HMR_7415 [lysosome] -> keratan sulfate I, degradation product 32 [lysosome] + N-acetylglucosamine [lysosome] + sulfate [lysosome] | several | - | - | -
(No3) | 2.00321e-07 prot_P06865 [extracellular] + pmet_HMR_7415 [lysosome] -> keratan sulfate I, degradation product 32 [lysosome] + N-acetylglucosamine [lysosome] + sulfate [lysosome] | several | - | - | -
(No1) | 1.56318e-07 prot_P10619 [extracellular] + pmet_HMR_7416 [lysosome] -> galactose [lysosome] + keratan sulfate I, degradation product 33 [lysosome] | several | - | - | -
(No1) | H2O [lysosome] + keratan sulfate I, degradation product 33 [lysosome] + 0.000180766 prot_P15586 [extracellular] -> keratan sulfate I, degradation product 34 [lysosome] + sulfate [lysosome] | several | - | - | -
(No2) | 5.18242e-05 prot_P34059 [extracellular] + pmet_HMR_7416 [lysosome] -> galactose [lysosome] + keratan sulfate I, degradation product 33 [lysosome] | several | - | - | -
(No3) | 1.90694e-06 prot_P16278 [extracellular] + pmet_HMR_7416 [lysosome] -> galactose [lysosome] + keratan sulfate I, degradation product 33 [lysosome] | several | - | - | -
(No4) | 1.20773e-05 prot_Q99519 [extracellular] + pmet_HMR_7416 [lysosome] -> galactose [lysosome] + keratan sulfate I, degradation product 33 [lysosome] | several | - | - | -
(No1) | 2.00321e-07 prot_P07686 [extracellular] + pmet_HMR_7418 [lysosome] -> keratan sulfate I, degradation product 35 [lysosome] + N-acetylglucosamine [lysosome] + sulfate [lysosome] | several | - | - | -
(No2) | 2.00321e-07 prot_Q8WVB3 [extracellular] + pmet_HMR_7418 [lysosome] -> keratan sulfate I, degradation product 35 [lysosome] + N-acetylglucosamine [lysosome] + sulfate [lysosome] | several | - | - | -
(No3) | 2.00321e-07 prot_P06865 [extracellular] + pmet_HMR_7418 [lysosome] -> keratan sulfate I, degradation product 35 [lysosome] + N-acetylglucosamine [lysosome] + sulfate [lysosome] | several | - | - | -
(No1) | 2.00321e-07 prot_P07686 [extracellular] + pmet_HMR_7419 [lysosome] -> keratan sulfate I, degradation product 35 [lysosome] + N-acetylglucosamine [lysosome] | several | - | - | -
(No2) | 2.00321e-07 prot_Q8WVB3 [extracellular] + pmet_HMR_7419 [lysosome] -> keratan sulfate I, degradation product 35 [lysosome] + N-acetylglucosamine [lysosome] | several | - | - | -
(No3) | 2.00321e-07 prot_P06865 [extracellular] + pmet_HMR_7419 [lysosome] -> keratan sulfate I, degradation product 35 [lysosome] + N-acetylglucosamine [lysosome] | several | - | - | -
(No1) | 1.56318e-07 prot_P10619 [extracellular] + pmet_HMR_7420 [lysosome] -> galactose [lysosome] + keratan sulfate I, degradation product 36 [lysosome] | several | - | - | -
(No1) | H2O [lysosome] + keratan sulfate I, degradation product 36 [lysosome] + 0.000180766 prot_P15586 [extracellular] -> keratan sulfate I, degradation product 37 [lysosome] + sulfate [lysosome] | several | - | - | -
(No2) | 5.18242e-05 prot_P34059 [extracellular] + pmet_HMR_7420 [lysosome] -> galactose [lysosome] + keratan sulfate I, degradation product 36 [lysosome] | several | - | - | -
(No3) | 1.90694e-06 prot_P16278 [extracellular] + pmet_HMR_7420 [lysosome] -> galactose [lysosome] + keratan sulfate I, degradation product 36 [lysosome] | several | - | - | -
(No4) | 1.20773e-05 prot_Q99519 [extracellular] + pmet_HMR_7420 [lysosome] -> galactose [lysosome] + keratan sulfate I, degradation product 36 [lysosome] | several | - | - | -
(No1) | 2.00321e-07 prot_P07686 [extracellular] + pmet_HMR_7422 [lysosome] -> keratan sulfate I, degradation product 38 [lysosome] + N-acetylglucosamine [lysosome] | several | - | - | -
(No2) | 2.00321e-07 prot_Q8WVB3 [extracellular] + pmet_HMR_7422 [lysosome] -> keratan sulfate I, degradation product 38 [lysosome] + N-acetylglucosamine [lysosome] | several | - | - | -
(No3) | 2.00321e-07 prot_P06865 [extracellular] + pmet_HMR_7422 [lysosome] -> keratan sulfate I, degradation product 38 [lysosome] + N-acetylglucosamine [lysosome] | several | - | - | -
(No1) | 2.00321e-07 prot_P07686 [extracellular] + pmet_HMR_7423 [lysosome] -> keratan sulfate I, degradation product 38 [lysosome] + N-acetylglucosamine [lysosome] + sulfate [lysosome] | several | - | - | -
(No2) | 2.00321e-07 prot_Q8WVB3 [extracellular] + pmet_HMR_7423 [lysosome] -> keratan sulfate I, degradation product 38 [lysosome] + N-acetylglucosamine [lysosome] + sulfate [lysosome] | several | - | - | -
(No3) | 2.00321e-07 prot_P06865 [extracellular] + pmet_HMR_7423 [lysosome] -> keratan sulfate I, degradation product 38 [lysosome] + N-acetylglucosamine [lysosome] + sulfate [lysosome] | several | - | - | -
(No1) | 1.56318e-07 prot_P10619 [extracellular] + pmet_HMR_7424 [lysosome] -> galactose [lysosome] + keratan sulfate I, degradation product 39 [lysosome] | several | - | - | -
(No2) | 5.18242e-05 prot_P34059 [extracellular] + pmet_HMR_7424 [lysosome] -> galactose [lysosome] + keratan sulfate I, degradation product 39 [lysosome] | several | - | - | -
(No3) | 1.90694e-06 prot_P16278 [extracellular] + pmet_HMR_7424 [lysosome] -> galactose [lysosome] + keratan sulfate I, degradation product 39 [lysosome] | several | - | - | -
(No4) | 1.20773e-05 prot_Q99519 [extracellular] + pmet_HMR_7424 [lysosome] -> galactose [lysosome] + keratan sulfate I, degradation product 39 [lysosome] | several | - | - | -
(No1) | 2.00321e-07 prot_P07686 [extracellular] + pmet_HMR_7425 [lysosome] -> keratan sulfate I, degradation product 40 [lysosome] + N-acetylglucosamine [lysosome] | several | - | - | -
(No2) | 2.00321e-07 prot_Q8WVB3 [extracellular] + pmet_HMR_7425 [lysosome] -> keratan sulfate I, degradation product 40 [lysosome] + N-acetylglucosamine [lysosome] | several | - | - | -
(No3) | 2.00321e-07 prot_P06865 [extracellular] + pmet_HMR_7425 [lysosome] -> keratan sulfate I, degradation product 40 [lysosome] + N-acetylglucosamine [lysosome] | several | - | - | -
(No1) | 1.56318e-07 prot_P10619 [extracellular] + pmet_HMR_7426 [lysosome] -> galactose [lysosome] + keratan sulfate I, degradation product 41 [lysosome] | several | - | - | -
(No2) | 5.18242e-05 prot_P34059 [extracellular] + pmet_HMR_7426 [lysosome] -> galactose [lysosome] + keratan sulfate I, degradation product 41 [lysosome] | several | - | - | -
(No3) | 1.90694e-06 prot_P16278 [extracellular] + pmet_HMR_7426 [lysosome] -> galactose [lysosome] + keratan sulfate I, degradation product 41 [lysosome] | several | - | - | -
(No4) | 1.20773e-05 prot_Q99519 [extracellular] + pmet_HMR_7426 [lysosome] -> galactose [lysosome] + keratan sulfate I, degradation product 41 [lysosome] | several | - | - | -
(No1) | 2.00321e-07 prot_P07686 [extracellular] + pmet_HMR_7427 [lysosome] -> (alpha-D-mannosyl)2-beta-D-mannosyl-N-acetylglucosamine [lysosome] + N-acetylglucosamine [lysosome] | several | - | - | -
(No2) | 2.00321e-07 prot_Q8WVB3 [extracellular] + pmet_HMR_7427 [lysosome] -> (alpha-D-mannosyl)2-beta-D-mannosyl-N-acetylglucosamine [lysosome] + N-acetylglucosamine [lysosome] | several | - | - | -
(No3) | 2.00321e-07 prot_P06865 [extracellular] + pmet_HMR_7427 [lysosome] -> (alpha-D-mannosyl)2-beta-D-mannosyl-N-acetylglucosamine [lysosome] + N-acetylglucosamine [lysosome] | several | - | - | -

Subsystem: Transport